EMBL GEMs Nitrospira cf moscoviensis SBR1015, a genome-scale metabolic model of Nitrospira cf moscoviensis SBR1015: subsystems with one or two reactions
The model file names no subsystems; reactions are grouped by the subsystem or pathway that their identifiers have in BiGG, VMH, KEGG or MetaCyc, so a group may be only a fragment of its pathway.

Benzoate degradation
1. 3-oxoadipyl-CoA thiolase, EC 2.3.1.174
   Coenzyme A + 3-Oxoadipyl-CoA -> Acetyl-CoA + Succinyl-CoA  (cytosol)
   Genes: WP_087473471.1 or WP_087473473.1

Tyrosine metabolism
1. 5 carboxymethyl 2 hydroxymuconate delta isomerase, EC 5.3.3.10
   5-Carboxymethyl-2-hydroxymuconate -> 5-Carboxy-2-oxohept-3-enedioate  (cytosol)
2. 5 carboxy 2 oxohept 3 enedioate decarboxylation
   H+ + 5-Carboxy-2-oxohept-3-enedioate -> CO2 + 2-Hydroxyhepta-2-4-dienedioate  (cytosol)

Aminosugars metabolism
1. Phosphoacetylglucosamine mutase, EC 5.4.2.3
   N-Acetyl-D-glucosamine 6-phosphate <-> N-Acetyl-D-glucosamine 1-phosphate  (cytosol)

Propanoate metabolism
1. Acetyl-CoA synthase (propionate), EC 6.2.1.17
   ATP + Coenzyme A + Propionate (n-C3:0) -> AMP + Propanoyl-CoA + Diphosphate  (cytosol)
   Genes: WP_087475151.1

Pyruvate Met
1. Acylphosphatase (2), EC 3.6.1.7
   Acetyl phosphate + H2O -> Acetate + H+ + Phosphate  (cytosol)
   Genes: WP_087476664.1

Nucleotides
1. Adenylate kinase (d form)
   DAMP + DATP <-> 2 DADP  (cytosol)
   Genes: WP_087475755.1
2. Sulfate adenylyltransferase, EC 2.7.7.4
   ATP + H+ + Sulfate -> Adenosine 5'-phosphosulfate + Diphosphate  (cytosol)
   Genes: WP_087473261.1 and WP_087473262.1

Stickland Reaction
1. D-alanine transaminase, EC 2.6.1.21
   2-Oxoglutarate + D-Alanine <-> D-Glutamate + Pyruvate  (cytosol)
   Genes: WP_087474273.1

Glycerolipid metabolism
1. Alcohol dehydrogenase  glycerol  NADP, EC 1.1.1.72
   D-Glyceraldehyde + H+ + Nicotinamide adenine dinucleotide phosphate - reduced -> Glycerol + Nicotinamide adenine dinucleotide phosphate  (cytosol)
   Genes: WP_087474616.1
2. D-Glyceraldehyde dehydrogenase, EC 1.2.1.3
   D-Glyceraldehyde + H2O + Nicotinamide adenine dinucleotide -> (R)-Glycerate + 2 H+ + Nicotinamide adenine dinucleotide - reduced  (cytosol)
   Genes: WP_087475001.1

Redox Metabolism
1. Aldehyde dehydrogenase  formaldehyde  NAD, EC 1.2.1.46
   Formaldehyde + H2O + Nicotinamide adenine dinucleotide -> Formate + 2 H+ + Nicotinamide adenine dinucleotide - reduced  (cytosol)
   Genes: WP_087475001.1 or WP_087475725.1

Sulfur metabolism
1. Adenosine 5'-phosphosulfate reductase;, EC 1.8.4.10
   Adenosine 5'-phosphosulfate + Reduced thioredoxin -> AMP + 2 H+ + Sulfite + Oxidized thioredoxin  (cytosol)
   Genes: WP_087473374.1
2. Thiosulfate Reductase, EC 2.8.1.3
   2 Reduced glutathione + Thiosulfate <-> Oxidized glutathione + Hydrogen sulfide + Sulfite  (cytosol)

Butanoate metabolism
1. R R  butanediol dehydrogenase, EC 1.1.1.4
   Nicotinamide adenine dinucleotide + R R 2 3 Butanediol <-> H+ + Nicotinamide adenine dinucleotide - reduced + R Acetoin  (cytosol)
   Genes: WP_087473773.1
2. HCO3 equilibration reaction, EC 4.2.1.1
   CO2 + H2O <-> H+ + Bicarbonate  (cytosol)
   Genes: WP_087474865.1 or WP_087475310.1 (can also be spontaneous)

Coenzymes and prosthetic groups
1. Biotin synthase, EC 2.8.1.6
   Dethiobiotin + 2 Sulfur -> Biotin + H+ + Hydrogen sulfide  (cytosol)
   Genes: WP_087474771.1

Pyrimidine metabolism
1. DCMP deaminase, EC 3.5.4.12
   DCMP + H+ + H2O <-> DUMP + Ammonium  (cytosol)
   Genes: WP_087475484.1 or WP_087476306.1
2. Pyruvate kinase(5), EC 2.7.1.40
   H+ + IDP + Phosphoenolpyruvate -> ITP + Pyruvate  (cytosol)
   Genes: WP_087474790.1

Folate biosynthesis
1. Dihydroneopterin aldolase
   Dihydroneopterin -> Glycolaldehyde + 2 Amino 4 hydroxy 6 hydroxymethyl 7 8 dihydropteridine  (cytosol)
   Genes: WP_087474313.1
2. PABB, EC 2.6.1.85
   Chorismate + Ammonium -> 4-amino-4-deoxychorismate + H2O  (cytosol)

UTP/CTP de novo Synthesis
1. DHORD3, EC 1.3.3.1
   (S)-Dihydroorotate + Menaquinone 6 <-> Orotate + Menaquinol 6  (cytosol)

Riboflavin metabolism
1. GTP cyclohydrolase II
   GTP + 3 H2O -> Formate + 2 H+ + Diphosphate + 2 5 Diamino 6 hydroxy 4 5 phosphoribosylamino pyrimidine  (cytosol)
2. Diaminohydroxyphosphoribosylaminopyrimidine deaminase
   H+ + H2O + 2 5 Diamino 6 hydroxy 4 5 phosphoribosylamino pyrimidine -> 5-Amino-6-(5'-phosphoribosylamino)uracil + Ammonium  (cytosol)
   Genes: WP_087476362.1

Polyprenyl Metabolism
1. Decaprenyl synthase, EC 2.5.1.91
   Farnesyl diphosphate + 7 Isopentenyl diphosphate -> 7 Diphosphate + All trans Decaprenyl diphosphate  (cytosol)
   Genes: WP_087475350.1
2. Undecaprenyl-diphosphate synthase
   Isopentenyl diphosphate + All trans Decaprenyl diphosphate -> Diphosphate + Undecaprenyl diphosphate  (cytosol)
   Genes: WP_087475350.1

Phosphate and sulfur
1. FMN dependent monooxygenase  hexanesulfonate
   O2 + Flavin mononucleotide reduced + Hexanesulfonate -> FMN + H+ + H2O + Sulfite + Hexanal  (cytosol)
2. FMN dependent monooxygenase  taurine
   O2 + Taurine + Flavin mononucleotide reduced -> FMN + H+ + H2O + Sulfite + Aminoacetaldehyde  (cytosol)

Energy Metabolism
1. Quinon:iron(III) oxidoreductase
   2 Fe3+ [extracellular space] + Ubiquinol [cytosol] -> 2 Fe2+ [extracellular space] + 2 H+ [extracellular space] + Ubiquinone [cytosol]
2. NADH dehydrogenase
   3 H+ [cytosol] + Nicotinamide adenine dinucleotide - reduced [cytosol] + Ubiquinone [cytosol] -> Nicotinamide adenine dinucleotide [cytosol] + 2 H+ [extracellular space] + Ubiquinol [cytosol]
   Genes: WP_087473854.1

Galactose metabolism
1. Galactose 1 phosphate uridylyltransferase, EC 2.7.7.64
   Alpha-D-Galactose 1-phosphate + H+ + UTP <-> Diphosphate + UDPgalactose  (cytosol)
   Genes: WP_087475690.1

Glycine, serine and threonine metabolism
1. Glycine-cleavage complex, EC 1.4.4.2
   Glycine + H+ + Lipoylprotein -> CO2 + S Aminomethyldihydrolipoylprotein  (cytosol)
2. Dihydrolipoamide dehydrogenase
   Nicotinamide adenine dinucleotide + Dihydrolipoyl carrier protein LarG -> H+ + Nicotinamide adenine dinucleotide - reduced + Lipoyl carrier protein LarG  (cytosol)
   Genes: WP_087474437.1 and WP_087474832.1

One carbon pool by folate
1. Glycine cleavage complex, EC 2.1.2.10
   5,6,7,8-Tetrahydrofolate + S Aminomethyldihydrolipoylprotein -> 5,10-Methylenetetrahydrofolate + Ammonium + Dihydrolipolprotein  (cytosol)
   Genes: WP_087476452.1

Glyoxylate Metabolism
1. Glycolate dehydrogenase (NAD), EC 1.1.1.79
   Glyoxylate + H+ + Nicotinamide adenine dinucleotide - reduced -> Glycolate + Nicotinamide adenine dinucleotide  (cytosol)
   Genes: WP_087474608.1 or WP_087476239.1
2. Glycolate dehydrogenase (NADP), EC 1.1.1.79
   Glyoxylate + H+ + Nicotinamide adenine dinucleotide phosphate - reduced -> Glycolate + Nicotinamide adenine dinucleotide phosphate  (cytosol)
   Genes: WP_087476239.1

Glutathione metabolism
1. Glutathione peridoxase, EC 1.11.1.9
   2 Reduced glutathione + Hydrogen peroxide -> Oxidized glutathione + 2 H2O  (cytosol)
   Genes: WP_087476475.1

Anaplerotic Pathway
1. Lactate dehydrogenase
   Menaquinol 8 + 2 Pyruvate + Dihydrolipoyl carrier protein LarG <-> 2 D-Lactate + Menaquinone 8 + Lipoyl carrier protein LarG  (cytosol)

Respiratory chain
1. LDH D1
   D-Lactate + Menaquinone 6 -> Pyruvate + Menaquinol 6  (cytosol)
   Genes: WP_087476240.1

1 2 Propanediol Catabolism
1. Methylmalonate-semialdehyde dehydrogenase (propanol), EC 1.2.1.87
   Coenzyme A + Nicotinamide adenine dinucleotide + Propanal <-> H+ + Nicotinamide adenine dinucleotide - reduced + Propanoyl-CoA  (cytosol)

Wood Ljungadhl Pathway
1. 5,10-methylenetetrahydrofolate reductase (Ferredoxin) Electron bifurcating
   H+ + 5,10-Methylenetetrahydrofolate + 2 Nicotinamide adenine dinucleotide - reduced + Ferredoxin (oxidized form 4:2) <-> 5-Methyltetrahydrofolate + 2 Nicotinamide adenine dinucleotide + Ferredoxin (reduced form 4:2)  (cytosol)
   Genes: WP_087475113.1 and WP_087475116.1

Other
1. Ammomnium proton dissociation
   H+ + Ammonia <-> Ammonium  (cytosol)
   Genes: none (spontaneous)

Biomass and maintenance functions
1. Nucleoside-triphosphatase (ATP), EC 3.6.4.9
   ATP + H2O -> ADP + H+ + Phosphate  (cytosol)
   Genes: WP_087473977.1 or WP_087476660.1
2. ATP maintenance requirement, EC 3.6.1.15, 3.6.1.3, 3.6.1.5
   ATP + H2O -> ADP + H+ + Phosphate  (cytosol)
   Genes: none (spontaneous)

Photorespiration/Glyoxylate Degredation
1. Oxalate decarboxylase, EC 4.1.1.2
   H+ + Oxalate -> CO2 + Formate  (cytosol)
   Genes: WP_087474386.1

Aromatic Acid Breakdown
1. Phenylacetic acid transport via outer membrane porin
   Phenylacetic acid [extracellular space] <-> Phenylacetic acid [periplasm]
   Genes: WP_087473781.1

TCA cycle
1. Pyruvate carboxylase, EC 6.4.1.1
   ATP + Bicarbonate + Pyruvate -> ADP + H+ + Oxaloacetate + Phosphate  (cytosol)
   Genes: WP_087473607.1
2. Pyruvate dehydrogenase (dihydrolipoamide dehydrogenase) reversible, EC 1.8.1.4
   Nicotinamide adenine dinucleotide + Dihydrolipoamide -> H+ + Nicotinamide adenine dinucleotide - reduced + Lipoamide  (cytosol)
   Genes: WP_087474832.1

Gluconeogenesis
1. Pyruvate dehydrogenase (lipoamide), EC 1.2.4.1
   H+ + Pyruvate + Lipoamide -> CO2 + S-Acetyldihydrolipoamide  (cytosol)
2. Pyruvate dehydrogenase (dihydrolipoamide) reversible, EC 2.3.1.12
   Coenzyme A + S-Acetyldihydrolipoamide <-> Acetyl-CoA + Dihydrolipoamide  (cytosol)

Respiration
1. Polyphosphate kinase
   ATP + Diphosphate -> ADP + Inorganic triphosphate  (cytosol)
   Genes: WP_087475019.1 or WP_087475387.1
2. Polyphosphate kinase
   ATP + Phosphate -> ADP + Diphosphate  (cytosol)
   Genes: WP_087475019.1

Nucleotides and nucleic acids
1. Phosphoribosylformylglycinamidine synthase, EC 6.3.5.3
   ATP + N2-Formyl-N1-(5-phospho-D-ribosyl)glycinamide + L-Glutamine + H2O -> ADP + 2-(Formamido)-N1-(5-phospho-D-ribosyl)acetamidine + L-Glutamate + 2 H+ + Phosphate  (cytosol)
   Genes: WP_087475798.1 and WP_087475799.1 and WP_087475803.1

Fructose and mannose metabolism
1. D sorbitol dehydrogenase  D fructose producing, EC 1.1.1.15
   Nicotinamide adenine dinucleotide + D-Sorbitol -> D-Fructose + H+ + Nicotinamide adenine dinucleotide - reduced  (cytosol)
   Genes: WP_087473773.1

Secondary transporters
1. D sorbitol transport in via proton symport
   H+ [extracellular space] + D-Sorbitol [extracellular space] -> H+ [cytosol] + D-Sorbitol [cytosol]

Cofactor Metabolism
1. SHCHCS
   Isochorismate + Succinic semialdehyde -> 2-Succinyl-6-hydroxy-2,4-cyclohexadiene-1-carboxylate + Pyruvate  (cytosol)

Alanine, aspartate and glutamate metabolism
1. Serine-pyruvate aminotransferase, EC 2.6.1.51
   Pyruvate + L-Serine <-> L-Alanine + Hydroxypyruvate  (cytosol)
   Genes: WP_087475031.1

Lipopolysaccharide biosynthesis
1. DTDP-4-dehydrorhamnose reductase, EC 1.1.1.133
   DTDP-L-rhamnose + Nicotinamide adenine dinucleotide phosphate <-> DTDP-4-dehydro-6-deoxy-L-mannose + H+ + Nicotinamide adenine dinucleotide phosphate - reduced  (cytosol)
   Genes: WP_087474300.1

Cofactor and Prosthetic Group Metabolism
1. Hydrogen peroxide reductase (thioredoxin), EC 1.11.1.16
   Hydrogen peroxide + Reduced thioredoxin -> 2 H2O + Oxidized thioredoxin  (cytosol)
   Genes: WP_087474479.1 and WP_087474492.1

Thiamine metabolism
1. Thiaminase, EC 3.5.99.2
   H2O + Thiamin -> 4-Amino-5-hydroxymethyl-2-methylpyrimidine + 4-Methyl-5-(2-hydroxyethyl)-thiazole + H+  (cytosol)
   Genes: WP_087473602.1

Tryptophan metabolism
1. Tryptophan transaminase, EC 2.6.1.27
   2-Oxoglutarate + L-Tryptophan <-> L-Glutamate + Indolepyruvate  (cytosol)
   Genes: WP_087474289.1

Aminosugar metabolism
1. UDP-N-acetyl-D-glucosamine 2-epimerase (Hydrolysis), EC 5.1.3.7
   H2O + UDP-N-acetyl-D-glucosamine -> N-Acetyl-D-mannosamine + H+ + UDP  (cytosol)
   Genes: WP_087473681.1

UREA CYCLE
1. Urease, EC 3.5.1.5
   2 H+ + H2O + Urea -> CO2 + 2 Ammonium  (cytosol)
   Genes: WP_087474091.1 and WP_087474092.1 and WP_087474116.1